Arginine and proline metabolism in an organism or community that the file does not name
Subsystem of TBhypo2152 (joshamilton/Hamilton_acI_2017), a genome-scale metabolic model of an organism or community that the file does not name. It holds 7 reactions and 5 genes.
The model file names no subsystems; reactions are grouped by the subsystem or pathway that their identifiers have in BiGG, VMH, KEGG or MetaCyc, so a group may be only a fragment of its pathway.

1. L-Proline:NAD+ 5-oxidoreductase, EC 1.5.1.2
   L-Proline ⇌ 1-Pyrroline-5-carboxylate  (cytosol)
   Genes: TBhypo2152_CDS_272

2. L-Proline:NADP+ 5-oxidoreductase, EC 1.5.1.2
   L-Proline ⇌ 1-Pyrroline-5-carboxylate  (cytosol)
   Genes: TBhypo2152_CDS_272

3. ATP:L-glutamate 5-phosphotransferase, EC 2.7.2.11
   L-Glutamate ⇌ L-Glutamyl 5-phosphate  (cytosol)
   Genes: TBhypo2152_CDS_953

4. 4-Aminobutyraldehyde:NAD+ oxidoreductase, EC 1.2.1.3
   4-Aminobutanal → GABA  (cytosol)
   Genes: TBhypo2152_CDS_1703

5. Acetyl-CoA:L-glutamate N-acetyltransferase, EC 2.3.1.1
   L-Glutamate → N-Acetyl-L-glutamate  (cytosol)
   Genes: TBhypo2152_CDS_1207

6. 4-aminobutanal:NAD+ 1-oxidoreductase, EC 1.2.1.-, 1.2.1.19, 1.2.1.3
   4-Aminobutanal → GABA  (cytosol)
   Genes: TBhypo2152_CDS_1703

7. Carbamoyl-phosphate:L-ornithine carbamoyltransferase, EC 2.1.3.3
   Ornithine + Carbamoylphosphate → Citrulline  (cytosol)
   Genes: TBhypo2152_CDS_1101

Genes: TBhypo2152_CDS_272, TBhypo2152_CDS_953, TBhypo2152_CDS_1703, TBhypo2152_CDS_1207, TBhypo2152_CDS_1101